NAD de novo biosynthesis III in Stanieria cyanosphaera
Subsystem of Stanieria-Cyanosphaera (paromita98/RECONSTRUCTION-OF-GENOME-SCALE-METABOLIC-MODEL), a genome-scale metabolic model of Stanieria cyanosphaera. It holds 6 reactions and 2 genes.

1. ATP:nicotinamide-nucleotide adenylyltransferase (rxn00105_c0), EC 2.7.7.18
   ATP + Nicotinamide ribonucleotide ⇌ PPi + NAD  (cytosol)

2. glycerone phosphate:iminosuccinate alkyltransferase (cyclizing) (rxn02988_c0), EC 2.5.1.72
   Iminoaspartate + Glycerone-phosphate → 2 H2O + Phosphate + Quinolinate  (cytosol)
   Genes: NC_019748_1_2191417_2190437

3. Nicotinate-nucleotide:pyrophosphate phosphoribosyltransferase (carboxylating) (rxn02402_c0), EC 2.4.2.19
   H+ + PRPP + Quinolinate → PPi + CO2 + Nicotinate ribonucleotide  (cytosol)

4. ATP:nicotinamide-nucleotide adenylyltransferase (rxn02155_c0), EC 2.7.7.18
   ATP + Nicotinate ribonucleotide ⇌ PPi + Deamido-NAD  (cytosol)

5. deamido-NAD+:ammonia ligase (AMP-forming) (rxn00138_c0), EC 6.3.5.1
   NH3 + ATP + Deamido-NAD → PPi + 2 H+ + NAD + AMP  (cytosol)
   Genes: NC_019748_1_4542813_4541095

6. Deamido-NAD+:L-glutamine amido-ligase (AMP-forming) (rxn00190_c0), EC 6.3.5.1
   H2O + ATP + L-Glutamine + Deamido-NAD → PPi + 2 H+ + NAD + L-Glutamate + AMP  (cytosol)
   Genes: NC_019748_1_4542813_4541095